Fatty acid metabolism - Capnocytophaga sp. ARDL2
KEGG pathway capa01212
Organism: Capnocytophaga sp. ARDL2 (Prokaryotes > Bacteria > Bacteroidota > Capnocytophaga)
Projected from a reference pathway through KEGG orthologs, so not all of it need apply to this organism.
Only part of this genome's gene assignments is listed here.
Class: Pathway map

## Reactions
- Acetyl-[acyl-carrier protein] + Malonyl-[acyl-carrier protein] => Acetoacetyl-[acp]. Acetyl-[acyl-carrier protein] + Malonyl-[acyl-carrier protein] <=> Acetoacetyl-[acp] + CO2 + Acyl-carrier protein (R04355, EC 2.3.1.179). Catalysed by 3-oxoacyl-[acyl-carrier-protein] synthase II: fabF (AB4865_04210).
- Butyryl-[acp] + Malonyl-[acyl-carrier protein] => 3-Oxohexanoyl-[acp]. Butyryl-[acp] + Malonyl-[acyl-carrier protein] <=> 3-Oxohexanoyl-[acp] + CO2 + Acyl-carrier protein (R04952, EC 2.3.1.179). Catalysed by 3-oxoacyl-[acyl-carrier-protein] synthase II: fabF.
- Hexanoyl-[acp] + Malonyl-[acyl-carrier protein] => 3-Oxooctanoyl-[acp]. Hexanoyl-[acp] + Malonyl-[acyl-carrier protein] <=> 3-Oxooctanoyl-[acp] + CO2 + Acyl-carrier protein (R04957, EC 2.3.1.179). Catalysed by 3-oxoacyl-[acyl-carrier-protein] synthase II: fabF.
- Octanoyl-[acp] + Malonyl-[acyl-carrier protein] => 3-Oxodecanoyl-[acp]. Octanoyl-[acp] + Malonyl-[acyl-carrier protein] <=> 3-Oxodecanoyl-[acp] + CO2 + Acyl-carrier protein (R04960, EC 2.3.1.179). Catalysed by 3-oxoacyl-[acyl-carrier-protein] synthase II: fabF.
- Decanoyl-[acp] + Malonyl-[acyl-carrier protein] => 3-Oxododecanoyl-[acp]. Decanoyl-[acp] + Malonyl-[acyl-carrier protein] <=> 3-Oxododecanoyl-[acp] + CO2 + Acyl-carrier protein (R04963, EC 2.3.1.179). Catalysed by 3-oxoacyl-[acyl-carrier-protein] synthase II: fabF.
- Dodecanoyl-[acyl-carrier protein] + Malonyl-[acyl-carrier protein] => 3-Oxotetradecanoyl-[acp]. Dodecanoyl-[acyl-carrier protein] + Malonyl-[acyl-carrier protein] <=> 3-Oxotetradecanoyl-[acp] + CO2 + Acyl-carrier protein (R04726, EC 2.3.1.179). Catalysed by 3-oxoacyl-[acyl-carrier-protein] synthase II: fabF.
- Tetradecanoyl-[acp] + Malonyl-[acyl-carrier protein] => 3-Oxohexadecanoyl-[acp]. Tetradecanoyl-[acp] + Malonyl-[acyl-carrier protein] <=> 3-Oxohexadecanoyl-[acp] + CO2 + Acyl-carrier protein (R04968, EC 2.3.1.179). Catalysed by 3-oxoacyl-[acyl-carrier-protein] synthase II: fabF.
- (S)-3-Hydroxyhexadecanoyl-CoA <=> 3-Oxopalmitoyl-CoA. (S)-3-Hydroxyhexadecanoyl-CoA + NAD+ <=> 3-Oxopalmitoyl-CoA + NADH + H+ (R04737, EC 1.1.1.35). Catalysed by 3-hydroxyacyl-CoA dehydrogenase: AB4865_08230.
- (S)-3-Hydroxytetradecanoyl-CoA <=> 3-Oxotetradecanoyl-CoA. (S)-3-Hydroxytetradecanoyl-CoA + NAD+ <=> 3-Oxotetradecanoyl-CoA + NADH (R04739, EC 1.1.1.35). Catalysed by 3-hydroxyacyl-CoA dehydrogenase: AB4865_08230.
- (S)-3-Hydroxydodecanoyl-CoA <=> 3-Oxododecanoyl-CoA. (S)-3-Hydroxydodecanoyl-CoA + NAD+ <=> 3-Oxododecanoyl-CoA + NADH + H+ (R04741, EC 1.1.1.35). Catalysed by 3-hydroxyacyl-CoA dehydrogenase: AB4865_08230.
- (S)-Hydroxydecanoyl-CoA <=> 3-Oxodecanoyl-CoA. (S)-Hydroxydecanoyl-CoA + NAD+ <=> 3-Oxodecanoyl-CoA + NADH + H+ (R04743, EC 1.1.1.35). Catalysed by 3-hydroxyacyl-CoA dehydrogenase: AB4865_08230.
- (S)-3-Hydroxyoctanoyl-CoA <=> 3-Oxooctanoyl-CoA. (S)-3-Hydroxyoctanoyl-CoA + NAD+ <=> 3-Oxooctanoyl-CoA + NADH + H+ (R04745, EC 1.1.1.35). Catalysed by 3-hydroxyacyl-CoA dehydrogenase: AB4865_08230.
- (S)-Hydroxyhexanoyl-CoA <=> 3-Oxohexanoyl-CoA. (S)-Hydroxyhexanoyl-CoA + NAD+ <=> 3-Oxohexanoyl-CoA + NADH + H+ (R04748, EC 1.1.1.35). Catalysed by 3-hydroxyacyl-CoA dehydrogenase: AB4865_08230.
- (S)-3-Hydroxybutanoyl-CoA <=> Acetoacetyl-CoA. (S)-3-Hydroxybutanoyl-CoA + NAD+ <=> Acetoacetyl-CoA + NADH + H+ (R01975, EC 1.1.1.35). Catalysed by 3-hydroxyacyl-CoA dehydrogenase: AB4865_08230.
- Acetyl-CoA => Malonyl-CoA. ATP + Acetyl-CoA + HCO3- <=> ADP + Orthophosphate + Malonyl-CoA (R00742, EC 6.4.1.2). Catalysed by acetyl-CoA carboxylase, biotin carboxylase subunit: accC (AB4865_01470); acetyl-CoA carboxylase carboxyl transferase subunit beta: accD (AB4865_05510); acetyl-CoA carboxylase biotin carboxyl carrier protein: accB (AB4865_01465).
- Hexadecanoyl-[acp] => 3-Oxostearoyl-[acp]. Hexadecanoyl-[acp] + Malonyl-[acyl-carrier protein] <=> 3-Oxostearoyl-[acp] + Acyl-carrier protein + CO2 (R07762, EC 2.3.1.179). Catalysed by 3-oxoacyl-[acyl-carrier-protein] synthase II: fabF.
- Links Octadecanoyl-[acyl-carrier protein] and Oleoyl-[acyl-carrier protein]. Octadecanoyl-[acyl-carrier protein] + 2 Reduced ferredoxin + Oxygen + 2 H+ <=> Oleoyl-[acyl-carrier protein] + 2 Oxidized ferredoxin + 2 H2O (R03370, EC 1.14.19.2). Catalysed by acyl-[acyl-carrier protein] desaturase: AB4865_03275.

## Modules complete in this genome
- Fatty acid biosynthesis, elongation (M00083)
